Cardiolipin Biosynthesis CL(16:0/22:5(4Z,7Z,10Z,13Z,16Z)/18:4(6Z,9Z,12Z,15Z)/14:0) (SMP0282224)

Organism: Mus musculus
Category: Metabolite Pathway / Metabolic

Summary:
Cardiolipin (CL) is an important component of the inner mitochondrial membrane where it constitutes about 20% of the total lipid composition. It is essential for the optimal function of numerous enzymes that are involved in mitochondrial energy metabolism (Wikipedia). Cardiolipin biosynthesis occurs mainly in the mitochondria, but there also exists an alternative synthesis route for CDP-diacylglycerol that takes place in the endoplasmic reticulum. This second route may supplement this pathway. All membrane-localized enzymes are coloured dark green in the image. First, dihydroxyacetone phosphate (or glycerone phosphate) from glycolysis is used by the cytosolic enzyme glycerol-3-phosphate dehydrogenase [NAD(+)] to synthesize sn-glycerol 3-phosphate. Second, the mitochondrial outer membrane enzyme glycerol-3-phosphate acyltransferase esterifies an acyl-group to the sn-1 position of sn-glycerol 3-phosphate to form 1-acyl-sn-glycerol 3-phosphate (lysophosphatidic acid or LPA). Third, the enzyme 1-acyl-sn-glycerol-3-phosphate acyltransferase converts LPA into phosphatidic acid (PA or 1,2-diacyl-sn-glycerol 3-phosphate) by esterifying an acyl-group to the sn-2 position of the glycerol backbone. PA is then transferred to the inner mitochondrial membrane to continue cardiolipin synthesis. Fourth, magnesium-dependent phosphatidate cytidylyltransferase catalyzes the conversion of PA into CDP-diacylglycerol. Fifth, CDP-diacylglycerol--glycerol-3-phosphate 3-phosphatidyltransferase synthesizes phosphatidylglycerophosphate (PGP). Sixth, phosphatidylglycerophosphatase and protein-tyrosine phosphatase dephosphorylates PGP to form phosphatidylglycerol (PG). Last, cardiolipin synthase catalyzes the synthesis of cardiolipin by transferring a phosphatidyl group from a second CDP-diacylglycerol to PG. It requires a divalent metal cation cofactor.

References:
PMID 3027100, PMID 3755721, PMID 3015943, PMID 1721057, PMID 16682971, PMID 16141072